Pathway: Biosynthesis of cofactors - Bradyrhizobium daqingense (part 1 of 2)
KEGG pathway bdg01240
Organism: Bradyrhizobium daqingense (Prokaryotes > Bacteria > Alphaproteobacteria > Bradyrhizobium)
Derived from the reference map by orthology, which does not show that the pathway is active here.
Only part of this genome's gene assignments is listed here.
Class: Pathway map

## Cobalamin biosynthesis, cobyrinate a,c-diamide => cobalamin (module M00122, complete in this genome)
(1) Cob(II)yrinate a,c diamide => Adenosyl cobyrinate a,c diamide. 2 ATP + 2 Cob(II)yrinate a,c diamide + [Reduced NADPH---hemoprotein reductase] <=> 2 Triphosphate + 2 Adenosyl cobyrinate a,c diamide + [Oxidized NADPH---hemoprotein reductase] (R12184, EC 2.5.1.17). Catalysed by cob(I)alamin adenosyltransferase: cobO (LPJ38_19115).
(2) Adenosyl cobyrinate a,c diamide => Adenosyl cobyrinate hexaamide. Reaction R05225.
(3) Adenosyl cobyrinate hexaamide => Adenosyl cobinamide. ATP + Adenosyl cobyrinate hexaamide + (R)-1-Aminopropan-2-ol <=> ADP + Orthophosphate + Adenosyl cobinamide (R07302, EC 6.3.1.10). Catalysed by cobalamin biosynthesis protein CobC: cobD (LPJ38_19105); adenosylcobinamide-phosphate synthase: cbiB (LPJ38_19100).
(4) Adenosyl cobinamide => Adenosyl cobinamide phosphate. Adenosyl cobinamide + ATP <=> Adenosyl cobinamide phosphate + ADP (R05221, EC 2.7.1.156). Catalysed by adenosylcobinamide kinase / adenosylcobinamide-phosphate guanylyltransferase: cobU (LPJ38_19095). Alternatively: Adenosyl cobinamide + GTP <=> Adenosyl cobinamide phosphate + GDP (R06558, EC 2.7.1.156). Catalysed by adenosylcobinamide kinase / adenosylcobinamide-phosphate guanylyltransferase: cobU.
  Alternative to steps 3-4: Adenosyl cobyrinate hexaamide => Adenosyl cobinamide phosphate. Adenosyl cobyrinate hexaamide + D-1-Aminopropan-2-ol O-phosphate + ATP <=> Adenosyl cobinamide phosphate + ADP + Orthophosphate (R06529, EC 6.3.1.10). Catalysed by cobalamin biosynthesis protein CobC: cobD; adenosylcobinamide-phosphate synthase: cbiB.
(5) Adenosyl cobinamide phosphate => Adenosine-GDP-cobinamide. Adenosyl cobinamide phosphate + GTP <=> Adenosine-GDP-cobinamide + Diphosphate (R05222, EC 2.7.7.62). Catalysed by adenosylcobinamide kinase / adenosylcobinamide-phosphate guanylyltransferase: cobU.
(6) New starting compound: Dimethylbenzimidazole => N1-(5-Phospho-alpha-D-ribosyl)-5,6-dimethylbenzimidazole. Nicotinate D-ribonucleotide + Dimethylbenzimidazole <=> Nicotinate + N1-(5-Phospho-alpha-D-ribosyl)-5,6-dimethylbenzimidazole + H+ (R04148, EC 2.4.2.21). Catalysed by nicotinate-nucleotide--dimethylbenzimidazole phosphoribosyltransferase: cobT (LPJ38_19195).
(7) N1-(5-Phospho-alpha-D-ribosyl)-5,6-dimethylbenzimidazole => alpha-Ribazole. N1-(5-Phospho-alpha-D-ribosyl)-5,6-dimethylbenzimidazole + H2O <=> alpha-Ribazole + Orthophosphate (R04594, EC 3.1.3.73). Catalysed by alpha-ribazole phosphatase: LPJ38_19200, LPJ38_28815.
(8) Adenosine-GDP-cobinamide + alpha-Ribazole => Cobamide coenzyme. Cobamide coenzyme + GMP <=> Adenosine-GDP-cobinamide + alpha-Ribazole (R05223, EC 2.7.8.26). Catalysed by adenosylcobinamide-GDP ribazoletransferase: cobS (LPJ38_19090).

## Coenzyme A biosynthesis, pantothenate => CoA (module M00120, complete in this genome)
(1) Pantothenate => D-4'-Phosphopantothenate. ATP + Pantothenate <=> ADP + D-4'-Phosphopantothenate (R03018, EC 2.7.1.33). Catalysed by type I pantothenate kinase: coaA (LPJ38_04310).
(2) D-4'-Phosphopantothenate => (R)-4'-Phosphopantothenoyl-L-cysteine. CTP + D-4'-Phosphopantothenate + L-Cysteine <=> CMP + Diphosphate + (R)-4'-Phosphopantothenoyl-L-cysteine (R04231, EC 6.3.2.5). Catalysed by phosphopantothenoylcysteine decarboxylase / phosphopantothenate---cysteine ligase: coaBC (LPJ38_03715).
(3) (R)-4'-Phosphopantothenoyl-L-cysteine => Pantetheine 4'-phosphate. (R)-4'-Phosphopantothenoyl-L-cysteine <=> Pantetheine 4'-phosphate + CO2 (R03269, EC 4.1.1.36). Catalysed by phosphopantothenoylcysteine decarboxylase / phosphopantothenate---cysteine ligase: coaBC.
(4) Pantetheine 4'-phosphate => Dephospho-CoA. ATP + Pantetheine 4'-phosphate <=> Diphosphate + Dephospho-CoA (R03035, EC 2.7.7.3). Catalysed by pantetheine-phosphate adenylyltransferase: coaD (LPJ38_25280).
(5) Dephospho-CoA => CoA. ATP + Dephospho-CoA <=> ADP + CoA (R00130, EC 2.7.1.24). Catalysed by dephospho-CoA kinase: coaE (LPJ38_04395).

## Adenine ribonucleotide biosynthesis, IMP => ADP,ATP (module M00049, complete in this genome)
(1) IMP => N6-(1,2-Dicarboxyethyl)-AMP. GTP + IMP + L-Aspartate <=> GDP + Orthophosphate + N6-(1,2-Dicarboxyethyl)-AMP (R01135, EC 6.3.4.4). Catalysed by adenylosuccinate synthase: LPJ38_12455.
(2) N6-(1,2-Dicarboxyethyl)-AMP => AMP. N6-(1,2-Dicarboxyethyl)-AMP <=> Fumarate + AMP (R01083, EC 4.3.2.2). Catalysed by adenylosuccinate lyase: purB (LPJ38_30625).
(3) AMP => ADP. ATP + AMP <=> 2 ADP (R00127, EC 2.7.4.3). Catalysed by adenylate kinase: LPJ38_01750.
(4) ADP => ATP. ATP + NDP <=> ADP + Nucleoside triphosphate (R00331, EC 2.7.4.6). Catalysed by nucleoside-diphosphate kinase: ndk (LPJ38_22600).

## Biotin biosynthesis, pimeloyl-ACP/CoA => biotin (module M00123, complete in this genome)
(1) Pimeloyl-[acyl-carrier protein] => 8-Amino-7-oxononanoate. Pimeloyl-[acyl-carrier protein] + L-Alanine <=> 8-Amino-7-oxononanoate + Acyl-carrier protein + CO2 (R10124, EC 2.3.1.47). Catalysed by 8-amino-7-oxononanoate synthase: LPJ38_35620.
(2) New starting compound: Pimeloyl-CoA => 8-Amino-7-oxononanoate. Pimeloyl-CoA + L-Alanine <=> 8-Amino-7-oxononanoate + CoA + CO2 (R03210, EC 2.3.1.47). Catalysed by 8-amino-7-oxononanoate synthase: LPJ38_35620.
(3) 8-Amino-7-oxononanoate => 7,8-Diaminononanoate. Reaction R03231.
(4) 7,8-Diaminononanoate => Dethiobiotin. ATP + 7,8-Diaminononanoate + CO2 <=> ADP + Orthophosphate + Dethiobiotin (R03182, EC 6.3.3.3). Catalysed by dethiobiotin synthetase: bioD (LPJ38_35615).
(5) Dethiobiotin => Biotin. Dethiobiotin + Sulfur donor + 2 S-Adenosyl-L-methionine + 2 e- + 2 H+ <=> Biotin + 2 L-Methionine + 2 5'-Deoxyadenosine (R01078, EC 2.8.1.6). Catalysed by biotin synthase: bioB (LPJ38_18720), bioB (LPJ38_35630).

## Lipoic acid biosynthesis, plants and bacteria, octanoyl-ACP => dihydrolipoyl-E2/H (module M00881, complete in this genome)
(1) Octanoyl-[acp] => [Lipoyl-carrier protein E2]-N6-octanoyl-L-lysine. Octanoyl-[acp] + Lipoyl-carrier protein E2 <=> [Lipoyl-carrier protein E2]-N6-octanoyl-L-lysine + Acyl-carrier protein (R12427, EC 2.3.1.181). Catalysed by lipoyl(octanoyl) transferase: lipB (LPJ38_27940).
(2) [Lipoyl-carrier protein E2]-N6-octanoyl-L-lysine => Enzyme N6-(dihydrolipoyl)lysine. [Lipoyl-carrier protein E2]-N6-octanoyl-L-lysine + [Fe-S] cluster scaffold protein carrying a [4Fe-4S]2+ cluster + 2 S-Adenosyl-L-methionine + 2 Reduced [2Fe-2S] ferredoxin + 8 H+ <=> Enzyme N6-(dihydrolipoyl)lysine + [Fe-S] cluster scaffold protein + 2 Hydrogen sulfide + 4 Fe2+ + 2 L-Methionine + 2 5'-Deoxyadenosine + 2 Oxidized [2Fe-2S] ferredoxin (R12423, EC 2.8.1.8). Catalysed by lipoyl synthase: lipA (LPJ38_19830), lipA (LPJ38_24465).
(3) From the substrate of step 1: Octanoyl-[acp] => [Glycine cleavage system H]-N6-octanoyl-L-lysine. Octanoyl-[acp] + Glycine cleavage system H <=> [Glycine cleavage system H]-N6-octanoyl-L-lysine + Acyl-carrier protein (R12428, EC 2.3.1.181). Catalysed by lipoyl(octanoyl) transferase: lipB.
(4) [Glycine cleavage system H]-N6-octanoyl-L-lysine => Dihydrolipoylprotein. [Glycine cleavage system H]-N6-octanoyl-L-lysine + [Fe-S] cluster scaffold protein carrying a [4Fe-4S]2+ cluster + 2 S-Adenosyl-L-methionine + 2 Reduced [2Fe-2S] ferredoxin + 8 H+ <=> Dihydrolipoylprotein + [Fe-S] cluster scaffold protein + 2 Hydrogen sulfide + 4 Fe2+ + 2 L-Methionine + 2 5'-Deoxyadenosine + 2 Oxidized [2Fe-2S] ferredoxin (R12424, EC 2.8.1.8). Catalysed by lipoyl synthase: lipA.

## Pantothenate biosynthesis, valine/L-aspartate => pantothenate (module M00119, complete in this genome)
(1) L-Valine <=> 3-Methyl-2-oxobutanoic acid. L-Valine + 2-Oxoglutarate <=> 3-Methyl-2-oxobutanoic acid + L-Glutamate (R01214, EC 2.6.1.42). Catalysed by branched-chain amino acid aminotransferase: LPJ38_06100, LPJ38_10665.
(2) 3-Methyl-2-oxobutanoic acid => 2-Dehydropantoate. 5,10-Methylenetetrahydrofolate + 3-Methyl-2-oxobutanoic acid + H2O <=> Tetrahydrofolate + 2-Dehydropantoate (R01226, EC 2.1.2.11). Catalysed by 3-methyl-2-oxobutanoate hydroxymethyltransferase: panB (LPJ38_35605).
(3) 2-Dehydropantoate => (R)-Pantoate. Reaction R02472.
(4) New starting compound: L-Aspartate => beta-Alanine. Reaction R00489.
(5) (R)-Pantoate + beta-Alanine => Pantothenate. ATP + (R)-Pantoate + beta-Alanine <=> AMP + Diphosphate + Pantothenate (R02473, EC 6.3.2.1). Catalysed by pantoate--beta-alanine ligase: panC (LPJ38_27770), panC (LPJ38_35600).

## Glutathione biosynthesis, glutamate => glutathione (module M00118, complete in this genome)
(1) L-Glutamate => gamma-L-Glutamyl-L-cysteine. ATP + L-Glutamate + L-Cysteine <=> ADP + Orthophosphate + gamma-L-Glutamyl-L-cysteine (R00894, EC 6.3.2.2). Catalysed by glutamate---cysteine ligase: LPJ38_01400.
(2) gamma-L-Glutamyl-L-cysteine => Glutathione. ATP + gamma-L-Glutamyl-L-cysteine + Glycine <=> ADP + Orthophosphate + Glutathione (R00497, EC 6.3.2.3). Catalysed by glutathione synthase: gshB (LPJ38_04210).

## Heme biosynthesis, plants and bacteria, glutamate => heme (module M00121, partly present)
(1) L-Glutamate => L-Glutamyl-tRNA(Glu). tRNA(Glu) + L-Glutamate + ATP <=> L-Glutamyl-tRNA(Glu) + Diphosphate + AMP (R05578, EC 6.1.1.17). Catalysed by glutamyl-tRNA synthetase: gltX (LPJ38_25910).
(2) L-Glutamyl-tRNA(Glu) => (S)-4-Amino-5-oxopentanoate. Reaction R04109.
(3) (S)-4-Amino-5-oxopentanoate => 5-Aminolevulinate. Reaction R02272.
(4) 5-Aminolevulinate => Porphobilinogen. 2 5-Aminolevulinate <=> Porphobilinogen + 2 H2O (R00036, EC 4.2.1.24). Catalysed by porphobilinogen synthase: hemB (LPJ38_27235).
(5) Porphobilinogen => Hydroxymethylbilane. 4 Porphobilinogen + H2O <=> Hydroxymethylbilane + 4 Ammonia (R00084, EC 2.5.1.61). Catalysed by hydroxymethylbilane synthase: hemC (LPJ38_33920).
(6) Hydroxymethylbilane => Uroporphyrinogen III. Reaction R03165.
(7) Uroporphyrinogen III => Coproporphyrinogen III. Uroporphyrinogen III <=> Coproporphyrinogen III + 4 CO2 (R03197, EC 4.1.1.37). Catalysed by uroporphyrinogen decarboxylase: hemE (LPJ38_33915).
(8) Coproporphyrinogen III => Protoporphyrinogen IX. Coproporphyrinogen III + Oxygen <=> Protoporphyrinogen IX + 2 CO2 + 2 H2O (R03220, EC 1.3.3.3). Catalysed by coproporphyrinogen III oxidase: hemF (LPJ38_15190). Alternatively: Coproporphyrinogen III + 2 S-Adenosyl-L-methionine <=> Protoporphyrinogen IX + 2 CO2 + 2 L-Methionine + 2 5'-Deoxyadenosine (R06895, EC 1.3.98.3). Catalysed by oxygen-independent coproporphyrinogen III oxidase: hemN (LPJ38_12330), hemN (LPJ38_35990).
(9) Protoporphyrinogen IX => Protoporphyrin. Protoporphyrinogen IX + 3 Acceptor <=> Protoporphyrin + 3 Reduced acceptor (R12605, EC 1.3.99.-). Catalysed by protoporphyrinogen IX oxidase: hemJ (LPJ38_04410).
(10) Protoporphyrin => Heme. Protoporphyrin + Fe2+ <=> Heme + 2 H+ (R00310, EC 4.98.1.1). Catalysed by protoporphyrin/coproporphyrin ferrochelatase: hemH (LPJ38_09740).

## Cobalamin biosynthesis, aerobic, uroporphyrinogen III => precorrin 2 => cobyrinate a,c-diamide (module M00925, partly present)
(1) Uroporphyrinogen III => Precorrin 2. 2 S-Adenosyl-L-methionine + Uroporphyrinogen III <=> 2 S-Adenosyl-L-homocysteine + Precorrin 2 (R03194, EC 2.1.1.107). Catalysed by uroporphyrin-III C-methyltransferase / precorrin-2 dehydrogenase / sirohydrochlorin ferrochelatase: cysG (LPJ38_00195); uroporphyrin-III C-methyltransferase: cobA (LPJ38_19180).
(2) Precorrin 2 => Precorrin 3A. Reaction R03948.
(3) Precorrin 3A => Precorrin 3B. Precorrin 3A + Oxygen + NADH + H+ <=> Precorrin 3B + NAD+ + H2O (R05217, EC 1.14.13.83). Catalysed by precorrin-3B synthase: cobG (LPJ38_19135).
(4) Precorrin 3B => Precorrin 4. S-Adenosyl-L-methionine + Precorrin 3B <=> S-Adenosyl-L-homocysteine + Precorrin 4 (R05180, EC 2.1.1.131). Catalysed by precorrin-3B C17-methyltransferase / cobalt-factor III methyltransferase: cobJ (LPJ38_19150).
(5) Precorrin 4 => Precorrin 5. S-Adenosyl-L-methionine + Precorrin 4 <=> S-Adenosyl-L-homocysteine + Precorrin 5 (R05181, EC 2.1.1.133). Catalysed by precorrin-4/cobalt-precorrin-4 C11-methyltransferase: cobM (LPJ38_19170).
(6) Precorrin 5 => Precorrin 6X. Precorrin 6X + Acetate + S-Adenosyl-L-homocysteine <=> Precorrin 5 + S-Adenosyl-L-methionine + H2O (R05219, EC 2.1.1.152). Catalysed by precorrin-6A synthase: cobF (LPJ38_19190).
(7) Precorrin 6X => Precorrin 6Y. Reaction R05150.
(8) Precorrin 6Y => Precorrin 8X. 2 S-Adenosyl-L-methionine + Precorrin 6Y <=> 2 S-Adenosyl-L-homocysteine + Precorrin 8X + CO2 (R05149, EC 2.1.1.132). Catalysed by precorrin-6B C5,15-methyltransferase / cobalt-precorrin-6B C5,C15-methyltransferase: cbiE (LPJ38_19160).
(9) Precorrin 8X => Hydrogenobyrinate. Reaction R05177.
(10) Hydrogenobyrinate => Hydrogenobyrinate a,c diamide. Hydrogenobyrinate + 2 L-Glutamine + 2 ATP + 2 H2O <=> Hydrogenobyrinate a,c diamide + 2 Orthophosphate + 2 L-Glutamate + 2 ADP (R05224, EC 6.3.5.9). Catalysed by cobyrinic acid a,c-diamide synthase: LPJ38_19175.
(11) Hydrogenobyrinate a,c diamide => Cob(II)yrinate a,c diamide. Hydrogenobyrinate a,c diamide + Cobalt ion + ATP + H2O <=> Cob(II)yrinate a,c diamide + Orthophosphate + ADP + H+ (R05227, EC 6.6.1.2). Catalysed by cobaltochelatase CobN: cobN (LPJ38_19130); cobaltochelatase CobS: cobS (LPJ38_06350); cobaltochelatase CobT: cobT (LPJ38_06355).

## Pimeloyl-ACP biosynthesis, BioC-BioH pathway, malonyl-ACP => pimeloyl-ACP (module M00572, partly present)
(1) Malonyl-[acyl-carrier protein] => Malonyl-[acp] methyl ester. Reaction R09543.
(2) Malonyl-[acp] methyl ester => 3-Ketoglutaryl-[acp] methyl ester. Malonyl-[acp] methyl ester + Malonyl-[acyl-carrier protein] <=> 3-Ketoglutaryl-[acp] methyl ester + CO2 + Acyl-carrier protein (R10115, EC 2.3.1.41). Catalysed by 3-oxoacyl-[acyl-carrier-protein] synthase I: fabB (LPJ38_03650).
(3) 3-Ketoglutaryl-[acp] methyl ester => 3-Hydroxyglutaryl-[acp] methyl ester. 3-Ketoglutaryl-[acp] methyl ester + NADPH + H+ <=> 3-Hydroxyglutaryl-[acp] methyl ester + NADP+ (R10116, EC 1.1.1.100). Catalysed by 3-oxoacyl-[acyl-carrier protein] reductase: LPJ38_00845, LPJ38_18100, fabG (LPJ38_22415), LPJ38_31890.
(4) 3-Hydroxyglutaryl-[acp] methyl ester => Enoylglutaryl-[acp] methyl ester. Reaction R10117.
(5) Enoylglutaryl-[acp] methyl ester => Glutaryl-[acp] methyl ester. Enoylglutaryl-[acp] methyl ester + NADPH + H+ <=> Glutaryl-[acp] methyl ester + NADP+ (R10118, EC 1.3.1.10). Catalysed by enoyl-[acyl-carrier protein] reductase I: fabI (LPJ38_03645), fabI (LPJ38_16075), fabI (LPJ38_20525).
(6) Glutaryl-[acp] methyl ester => 3-Ketopimeloyl-[acp] methyl ester. Glutaryl-[acp] methyl ester + Malonyl-[acyl-carrier protein] <=> 3-Ketopimeloyl-[acp] methyl ester + CO2 + Acyl-carrier protein (R10119, EC 2.3.1.41). Catalysed by 3-oxoacyl-[acyl-carrier-protein] synthase I: fabB.
(7) 3-Ketopimeloyl-[acp] methyl ester => 3-Hydroxypimeloyl-[acp] methyl ester. 3-Ketopimeloyl-[acp] methyl ester + NADPH + H+ <=> 3-Hydroxypimeloyl-[acp] methyl ester + NADP+ (R10120, EC 1.1.1.100). Catalysed by 3-oxoacyl-[acyl-carrier protein] reductase: LPJ38_00845, LPJ38_18100, fabG, LPJ38_31890.
(8) 3-Hydroxypimeloyl-[acp] methyl ester => Enoylpimeloyl-[acp] methyl ester. Reaction R10121.
(9) Enoylpimeloyl-[acp] methyl ester => Pimeloyl-[acyl-carrier protein] methyl ester. Enoylpimeloyl-[acp] methyl ester + NADPH + H+ <=> Pimeloyl-[acyl-carrier protein] methyl ester + NADP+ (R10122, EC 1.3.1.10). Catalysed by enoyl-[acyl-carrier protein] reductase I: fabI.
(10) Pimeloyl-[acyl-carrier protein] methyl ester => Pimeloyl-[acyl-carrier protein]. Reaction R09725.

## Ubiquinone biosynthesis, prokaryotes, chorismate (+ polyprenyl-PP) => ubiquinol (module M00117, partly present)
(1) Chorismate <=> 4-Hydroxybenzoate. Reaction R01302.
(2) 4-Hydroxybenzoate + all-trans-Polyprenyl diphosphate => 4-Hydroxy-3-polyprenylbenzoate. all-trans-Polyprenyl diphosphate + 4-Hydroxybenzoate <=> 4-Hydroxy-3-polyprenylbenzoate + Diphosphate (R05000, EC 2.5.1.39). Catalysed by 4-hydroxybenzoate polyprenyltransferase: ubiA (LPJ38_10375).
(3) 4-Hydroxy-3-polyprenylbenzoate => 2-Polyprenylphenol. Reaction R04985.
(4) 2-Polyprenylphenol => 2-Polyprenyl-6-hydroxyphenol. Reaction R08768.
(5) 2-Polyprenyl-6-hydroxyphenol => 2-Polyprenyl-6-methoxyphenol. 2-Polyprenyl-6-hydroxyphenol + S-Adenosyl-L-methionine <=> 2-Polyprenyl-6-methoxyphenol + S-Adenosyl-L-homocysteine (R08769, EC 2.1.1.222). Catalysed by 2-polyprenyl-6-hydroxyphenyl methylase / 3-demethylubiquinone-9 3-methyltransferase: ubiG (LPJ38_06175).
(6) 2-Polyprenyl-6-methoxyphenol => 2-Methoxy-6-all-trans-polyprenyl-1,4-benzoquinol. 2-Polyprenyl-6-methoxyphenol + Oxygen <=> 2-Methoxy-6-all-trans-polyprenyl-1,4-benzoquinol + H2O (R12658, EC 1.14.13.-). Catalysed by 2-octaprenyl-6-methoxyphenol hydroxylase: LPJ38_04555.
(7) 2-Methoxy-6-all-trans-polyprenyl-1,4-benzoquinol => 5-Methoxy-2-methyl-3-(all-trans-polyprenyl)benzene-1,4-diol. S-Adenosyl-L-methionine + 2-Methoxy-6-all-trans-polyprenyl-1,4-benzoquinol <=> S-Adenosyl-L-homocysteine + 5-Methoxy-2-methyl-3-(all-trans-polyprenyl)benzene-1,4-diol (R09737, EC 2.1.1.201). Catalysed by demethylmenaquinone methyltransferase / 2-methoxy-6-polyprenyl-1,4-benzoquinol methylase: ubiE (LPJ38_03705).
(8) 5-Methoxy-2-methyl-3-(all-trans-polyprenyl)benzene-1,4-diol => 3-Demethylubiquinol. Reaction R12067.
(9) 3-Demethylubiquinol => Ubiquinol. S-Adenosyl-L-methionine + 3-Demethylubiquinol <=> S-Adenosyl-L-homocysteine + Ubiquinol (R12657, EC 2.1.1.64). Catalysed by 2-polyprenyl-6-hydroxyphenyl methylase / 3-demethylubiquinone-9 3-methyltransferase: ubiG.

## Pyridoxal phosphate biosynthesis, erythrose-4P => pyridoxal-P (module M00124, partly present)
(1) D-Erythrose 4-phosphate <=> 4-Phospho-D-erythronate. Reaction R01825.
(2) 4-Phospho-D-erythronate <=> 2-Oxo-3-hydroxy-4-phosphobutanoate. Reaction R04210.
(3) 2-Oxo-3-hydroxy-4-phosphobutanoate <=> O-Phospho-4-hydroxy-L-threonine. O-Phospho-4-hydroxy-L-threonine + 2-Oxoglutarate <=> 2-Oxo-3-hydroxy-4-phosphobutanoate + L-Glutamate (R05085, EC 2.6.1.52). Catalysed by phosphoserine aminotransferase: LPJ38_10995.
(4) O-Phospho-4-hydroxy-L-threonine => 2-Amino-3-oxo-4-phosphonooxybutyrate. O-Phospho-4-hydroxy-L-threonine + NAD+ <=> 2-Amino-3-oxo-4-phosphonooxybutyrate + NADH + H+ (R05681, EC 1.1.1.262). Catalysed by 4-hydroxythreonine-4-phosphate dehydrogenase: pdxA (LPJ38_22525), LPJ38_23740.
(5) 2-Amino-3-oxo-4-phosphonooxybutyrate => 3-Amino-2-oxopropyl phosphate. 2-Amino-3-oxo-4-phosphonooxybutyrate <=> 3-Amino-2-oxopropyl phosphate + CO2 (R07406, EC 1.1.1.262). Catalysed by 4-hydroxythreonine-4-phosphate dehydrogenase: pdxA, LPJ38_23740.
(6) 3-Amino-2-oxopropyl phosphate => Pyridoxine phosphate. 3-Amino-2-oxopropyl phosphate + 1-Deoxy-D-xylulose 5-phosphate <=> Pyridoxine phosphate + Orthophosphate + 2 H2O (R05838, EC 2.6.99.2). Catalysed by pyridoxine 5-phosphate synthase: LPJ38_27360.
